KBase model GCF_000316625.1: Citrate cycle (TCA cycle)
Organism: Nostoc sp. PCC 7107
8 reactions and 7 genes.
The model file names no subsystems; reactions are grouped by the subsystem or pathway that their identifiers have in BiGG, VMH, KEGG or MetaCyc, so a group may be only a fragment of its pathway.

1. (S)-malate:NAD+ oxidoreductase (rxn00248_c0), EC 1.1.1.299, 1.1.1.37
   NAD + L-Malate <=> NADH + Oxaloacetate + H+  (cytosol)
   Genes: NOS7107_RS04570

2. acetyl-CoA:oxaloacetate C-acetyltransferase (thioester-hydrolysing) (rxn00256_c0), EC 2.3.3.1, 2.3.3.16, 2.3.3.3
   H2O + Acetyl-CoA + Oxaloacetate => CoA + H+ + Citrate  (cytosol)
   Genes: NOS7107_RS21825

3. citrate hydro-lyase (cis-aconitate-forming) (rxn00974_c0), EC 4.2.1.3, 4.2.1.4
   Citrate <=> H2O + cis-Aconitate  (cytosol)
   Genes: NOS7107_RS05765

4. isocitrate hydro-lyase (cis-aconitate-forming) (rxn01388_c0), EC 4.2.1.3
   Isocitrate <=> H2O + cis-Aconitate  (cytosol)
   Genes: NOS7107_RS05765

5. Succinate:CoA ligase (ADP-forming) (rxn00285_c0), EC 6.2.1.5
   ATP + CoA + Succinate <=> ADP + Phosphate + Succinyl-CoA  (cytosol)
   Genes: NOS7107_RS10130 and NOS7107_RS10135

6. (S)-malate hydro-lyase (fumarate-forming) (rxn00799_c0), EC 4.2.1.2
   L-Malate <=> H2O + Fumarate  (cytosol)
   Genes: NOS7107_RS24955

7. Isocitrate:NADP+ oxidoreductase (decarboxylating) (rxn01387_c0), EC 1.1.1.42
   NADP + Isocitrate <=> NADPH + H+ + Oxalosuccinate  (cytosol)
   Genes: NOS7107_RS10585

8. oxalosuccinate carboxy-lyase (2-oxoglutarate-forming) (rxn00199_c0), EC 1.1.1.42, 4.1.1.-
   H+ + Oxalosuccinate => CO2 + 2-Oxoglutarate  (cytosol)
   Genes: NOS7107_RS10585

Genes: NOS7107_RS10585, NOS7107_RS04570, NOS7107_RS10130, NOS7107_RS10135, NOS7107_RS24955, NOS7107_RS05765, NOS7107_RS21825